16bestgem Phaeodactylum tricornutum: urea cycle
Organism: Phaeodactylum tricornutum
5 reactions and 14 genes.

- 2 ATP + hydrogencarbonate + ammonium => phosphate + 2 H+ + 2 ADP + carbamoyl phosphate in the cytosol. rxn07456, encoded by (PHATRDRAFT_39528) or (PHATRDRAFT_24195) or (PHATRDRAFT_25183).
- L-ornithine + carbamoyl phosphate <=> H+ + L-citrulline + phosphate in the cytosol. Carbamoyl-phosphate:L-ornithine carbamoyltransferase, encoded by PHATRDRAFT_30514.
- L-aspartate + L-citrulline + ATP => H+ + L-arginino-succinate + diphosphate + AMP in the cytosol. L-Citrulline:L-aspartate ligase (AMP-forming), encoded by PHATR_21116.
- L-arginino-succinate <=> L-arginine + fumarate in the cytosol. N-(L-Argininosuccinate) arginie-lyase, encoded by (PHATRDRAFT_34526) or (PHATRDRAFT_15884).
- H2O + L-arginine <=> urea + L-ornithine in the cytosol. L-Arginine amidinohydrolase, encoded by (PHATRDRAFT_40880) or (PHATRDRAFT_48866) or (PHATRDRAFT_38509) or (PHATRDRAFT_4423) or (PHATRDRAFT_9278) or (PHATR_43919) or (PHATR_4821).

Genes: PHATRDRAFT_40880, PHATRDRAFT_48866, PHATRDRAFT_38509, PHATRDRAFT_4423, PHATRDRAFT_9278, PHATR_43919, PHATR_4821, PHATRDRAFT_34526, PHATRDRAFT_15884, PHATR_21116, PHATRDRAFT_30514, PHATRDRAFT_39528, PHATRDRAFT_24195, PHATRDRAFT_25183